# Cardiolipin Biosynthesis CL(10:0/15:0/16:1(11Z)/27:0) (PW004816)

Organism: Saccharomyces cerevisiae S288C
Source: YMDB

## Reactions of these enzymes among the pathway's metabolites
1. PA(10:0/15:0) + Hydrogen Ion + Cytidine triphosphate => Pyrophosphate + CDP-DG(10:0/15:0); enzyme: Phosphatidate cytidylyltransferase (CDS1), Phosphatidate cytidylyltransferase, mitochondrial (TAM41)
2. CDP-DG(10:0/15:0) + Glycerol 3-phosphate => PGP(16:0/16:0) + Hydrogen Ion + Cytidine monophosphate; enzyme: CDP-diacylglycerol--glycerol-3-phosphate 3-phosphatidyltransferase (PGS1)
3. PGP(16:0/16:0) + water => phosphate + PG(16:0/16:0); enzyme: Phosphatidylglycerophosphatase GEP4, mitochondrial (GEP4)
4. PG(16:0/16:0) + CDP-DG(16:1(11Z)/27:0) => Cytidine monophosphate + Hydrogen Ion + CL(10:0/15:0/16:1(11Z)/27:0); enzyme: Cardiolipin synthase (CRD1)
5. CL(10:0/15:0/16:1(11Z)/27:0) => 1-MLCL(0:0/16:0/16:0/16:0); enzyme: Cld1p (N1P9W4)
6. 2-MLCL(16:0/16:0/16:0/0:0) => CL(10:0/15:0/16:1(11Z)/27:0); enzyme: Taz1p (N1NWI7)

## Proteins
Probable 1-acyl-sn-glycerol-3-phosphate acyltransferase (SLC1, YDL052C, P33333); Glycerol-3-phosphate O-acyltransferase 1 (GPT1, YBL011W, P32784); Glycerol-3-phosphate O-acyltransferase 2 (GPT2, YKR067W, P36148); Lysophospholipid acyltransferase (ALE1, YOR175C, Q08548); CDP-diacylglycerol--glycerol-3-phosphate 3-phosphatidyltransferase (PGS1, YCL004W, P25578); Phosphatidate cytidylyltransferase (CDS1, YBR029C, P38221); Cardiolipin synthase (CRD1, YDL142C, Q07560); Lipase 5 (TGL5, YOR081C, Q12043); Lipase 4 (TGL4, YKR089C, P36165); Phosphatidylglycerophosphatase GEP4, mitochondrial (GEP4, YHR100C, P38812); Taz1p (N1NWI7); Cld1p (N1P9W4); Mitochondrial distribution and morphology protein 35 (MDM35, YKL053C-A, O60200); Mitochondrial distribution and morphology protein 10 (MDM10, YAL010C, P18409); Maintenance of mitochondrial morphology protein 1 (MMM1, YLL006W, P41800); Mitochondrial distribution and morphology protein 34 (MDM34, YGL219C, P53083); Phosphatidate cytidylyltransferase, mitochondrial (TAM41, YGR046W, P53230); Protein UPS1, mitochondrial (UPS1, YLR193C, Q05776); Lysophosphatidic acid:oleoyl-CoA acyltransferase 1 (LOA1, YPR139C, Q06508); Mitochondrial distribution and morphology protein 12 (MDM12, YOL009C, Q92328)

## Metabolites
Coenzyme A; Glycerol 3-phosphate; Pyrophosphate; LPA(16:0/0:0); Cytidine triphosphate; Palmityl-CoA; Dihydroxyacetone phosphate; Cytidine monophosphate; NADPH; NADP; hexadec-2-enoyl-CoA; palmitoyl-CoA; hydron; water; phosphate; PA(16:0/16:1(9Z)); CL(10:0/15:0/16:1(11Z)/27:0); 1-MLCL(0:0/16:0/16:0/16:0); 2-MLCL(16:0/16:0/16:0/0:0); CDP-DG(10:0/15:0); CDP-DG(16:1(11Z)/27:0); PA(10:0/15:0); PGP(16:0/16:0); PG(16:0/16:0); Glycerone phosphate